AGORA2 Staphylococcus aureus subsp aureus ECT R 2: Phenylalanine metabolism
Organism: Staphylococcus aureus subsp aureus ECT R 2
11 reactions and 12 genes.

reaction | equation | compartment | EC | gene rule | PMID
DDPA: 3-deoxy-D-arabino-heptulosonate 7-phosphate synthetase | D-Erythrose 4-phosphate + H2O + Phosphoenolpyruvate => 2-Dehydro-3-deoxy-D-arabino-heptonate 7-phosphate + phosphate | cytosol | 4.1.2.15 | ECTR2_RS08395 and unknown genes | -
DHQS: 3-dehydroquinate synthase | 2-Dehydro-3-deoxy-D-arabino-heptonate 7-phosphate => 3-Dehydroquinate + phosphate | cytosol | 4.2.3.4 | ECTR2_RS07000 | -
DHQTi: 3-dehydroquinate dehydratase, irreversible | 3-Dehydroquinate => 3-Dehydroshikimate + H2O | cytosol | 4.2.1.10 | ECTR2_RS04005 | -
SHK3Dr: shikimate dehydrogenase | 3-Dehydroshikimate + H+ + NADPH <=> NADP+ + Shikimate | cytosol | 1.1.1.25 | ECTR2_RS07675 | -
SHKK: shikimate kinase | ATP + Shikimate => ADP + H+ + Shikimate 5-phosphate | cytosol | 2.7.1.71 | 889933.4.1368_1.peg | -
PSCVT: 3-phosphoshikimate 1-carboxyvinyltransferase | Phosphoenolpyruvate + Shikimate 5-phosphate <=> 5-O-(1-Carboxyvinyl)-3-phosphoshikimate + phosphate | cytosol | 2.5.1.19 | 889933.4.1297_6.peg | -
CHORS: chorismate synthase | 5-O-(1-Carboxyvinyl)-3-phosphoshikimate => chorismate + phosphate | cytosol | 4.2.3.5 | 889933.4.1299.peg | -
CHORM: chorismate mutase | chorismate => Prephenate | cytosol | 5.4.99.5 | 889933.4.1556_10.peg | -
LARGNAT: L-arogenate:2-oxoglutarate aminotransferase | L-Arogenate + Oxaloacetate <=> L-aspartate + Prephenate | cytosol | 2.6.1.57 | 889933.4.1749_21.peg or 889933.4.63_21.peg or 889933.4.654_17.peg | -
PPNDH: prephenate dehydratase | H+ + Prephenate => CO2 + H2O + keto-phenylpyruvate | cytosol | 4.2.1.51 | 889933.4.1728_13.peg | -
PHETA1: Phenylalanine Transaminase | 2-Oxoglutarate + L-phenylalanine <=> L-glutamate + keto-phenylpyruvate | cytosol | 2.6.1.1, 2.6.1.42, 2.6.1.5, 2.6.1.57, 2.6.1.58, 2.6.1.9 | 889933.4.1749_21.peg or 889933.4.63_21.peg or 889933.4.654_17.peg | -

Genes: 889933.4.1556_10.peg, 889933.4.1299.peg, ECTR2_RS08395, ECTR2_RS07000, ECTR2_RS04005, 889933.4.1749_21.peg, 889933.4.63_21.peg, 889933.4.654_17.peg, 889933.4.1728_13.peg, 889933.4.1297_6.peg, ECTR2_RS07675, 889933.4.1368_1.peg